Pathway: Biosynthesis of secondary metabolites - Aethina tumida (small hive beetle) (part 2 of 2)
KEGG pathway atd01110
Organism: Aethina tumida (small hive beetle) (Eukaryotes > Animals > Insects > Coleoptera)
The steps and any description are KEGG's general ones. This genome's genes are matched to them by orthology.

## Further reactions
* 1,2-Diacyl-sn-glycerol <=> Phosphatidate. ATP + 1,2-Diacyl-sn-glycerol <=> ADP + Phosphatidate (R02240, EC 2.7.1.107). Catalysed by diacylglycerol kinase (ATP): 109593994, rdgA (109594752), 109603968, Dgkepsilon (109608846), Dgk (109609482).
* Links Triacylglycerol and 1,2-Diacyl-sn-glycerol. Triacylglycerol + CoA <=> 1,2-Diacyl-sn-glycerol + Acyl-CoA (R02251, EC 2.3.1.20). Catalysed by diacylglycerol O-acyltransferase 1: mdy (109602335).
* Phosphatidylcholine <=> (9Z,12Z,15Z)-Octadecatrienoic acid. Phosphatidylcholine + H2O <=> 1-Acyl-sn-glycero-3-phosphocholine + (9Z,12Z,15Z)-Octadecatrienoic acid (R07859, EC 3.1.1.4). Catalysed by secretory phospholipase A2: sPLA2A (109596249), 109596767, 109598039, 109602645, 109608542, 109608910; phospholipase B1, membrane-associated: 109604956; calcium-independent phospholipase A2: iPLA2-VIA (109605222).
* Phosphatidylethanolamine <=> 1,2-Diacyl-sn-glycerol. Phosphatidylethanolamine + H2O <=> 1,2-Diacyl-sn-glycerol + Ethanolamine phosphate (R02052, EC 3.1.4.62). Catalysed by sphingomyelin synthase / ceramide phosphoethanolamine synthase / phosphatidylethanolamine phospholipase C: 109595189; ceramide phosphoethanolamine synthase / phosphatidylethanolamine phospholipase C: 109596428.
* Phosphatidylethanolamine <=> 1,2-Diacyl-sn-glycerol. CDP-ethanolamine + 1,2-Diacyl-sn-glycerol <=> CMP + Phosphatidylethanolamine (R02057, EC 2.7.8.1). Catalysed by ethanolaminephosphotransferase: 109595276; choline/ethanolamine phosphotransferase: bbc (109598181).
* ADP <=> ATP. ATP + NDP <=> ADP + Nucleoside triphosphate (R00331, EC 2.7.4.6). Catalysed by nucleoside-diphosphate kinase: 109597021, 109599426, awd (109601598), 109601601, 109607821, 126264445.
* L-Ornithine <=> L-Glutamate 5-semialdehyde. L-Ornithine + 2-Oxoglutarate <=> L-Glutamate 5-semialdehyde + L-Glutamate (R00667, EC 2.6.1.13). Catalysed by ornithine--oxo-acid transaminase: Oat (109595369).
* L-Glutamate 5-semialdehyde <=> L-Glutamyl 5-phosphate. L-Glutamate 5-semialdehyde + Orthophosphate + NADP+ <=> L-Glutamyl 5-phosphate + NADPH + H+ (R03313, EC 1.2.1.41). Catalysed by delta-1-pyrroline-5-carboxylate synthetase: 109594875.
* L-Ornithine <=> Putrescine. L-Ornithine <=> Putrescine + CO2 (R00670, EC 4.1.1.17). Catalysed by ornithine decarboxylase: 109609176.
* S-Adenosylmethioninamine + Putrescine <=> Spermidine. S-Adenosylmethioninamine + Putrescine <=> 5'-Methylthioadenosine + Spermidine (R01920, EC 2.5.1.16). Catalysed by spermidine synthase: 109602628.
* sn-Glycerol 3-phosphate <=> Glycerone phosphate. sn-Glycerol 3-phosphate + NAD+ <=> Glycerone phosphate + NADH + H+ (R00842, EC 1.1.1.8). Catalysed by glycerol-3-phosphate dehydrogenase (NAD+): Gpdh1 (109603590).
* sn-Glycerol 3-phosphate <=> Glycerone phosphate. sn-Glycerol 3-phosphate + FAD <=> Glycerone phosphate + FADH2 (R00848, EC 1.1.5.3). Catalysed by glycerol-3-phosphate dehydrogenase: Gpo1 (109603065).
* sn-Glycerol 3-phosphate <=> 1-Acyl-sn-glycerol 3-phosphate. sn-Glycerol 3-phosphate + Acyl-CoA <=> 1-Acyl-sn-glycerol 3-phosphate + CoA (R00851, EC 2.3.1.15). Catalysed by glycerol-3-phosphate O-acyltransferase 1/2: mino (109609616); glycerol-3-phosphate O-acyltransferase 3/4: Gpat4 (109594876).
* D-Ribulose 5-phosphate <=> D-Xylulose 5-phosphate (R01529, EC 5.1.3.1). Catalysed by ribulose-phosphate 3-epimerase: Rpe (109598498).
* 4-Hydroxy-3-polyprenylbenzoate <=> 3,4-Dihydroxy-5-polyprenylbenzoate. 4-Hydroxy-3-polyprenylbenzoate + 2 Reduced [2Fe-2S] ferredoxin + Oxygen + 2 H+ <=> 3,4-Dihydroxy-5-polyprenylbenzoate + 2 Oxidized [2Fe-2S] ferredoxin + H2O (R08770, EC 1.14.15.45). Catalysed by 4-hydroxy-3-polyprenylbenzoate 5-hydroxylase / 2-methoxy-6-polyprenylphenol 4-hydroxylase: Coq6 (109608287).
* 3,4-Dihydroxy-5-polyprenylbenzoate <=> 3-Methoxy-4-hydroxy-5-polyprenylbenzoate. 3,4-Dihydroxy-5-polyprenylbenzoate + S-Adenosyl-L-methionine <=> 3-Methoxy-4-hydroxy-5-polyprenylbenzoate + S-Adenosyl-L-homocysteine (R08771, EC 2.1.1.114). Catalysed by polyprenyldihydroxybenzoate methyltransferase / 3-demethylubiquinol 3-O-methyltransferase: Coq3 (109594349).
* 3-Methoxy-4-hydroxy-5-polyprenylbenzoate <=> 2-Polyprenyl-6-methoxyphenol. 3-Methoxy-4-hydroxy-5-polyprenylbenzoate <=> 2-Polyprenyl-6-methoxyphenol + CO2 (R08772, EC 4.1.1.130). Catalysed by 4-hydroxy-3-methoxy-5-polyprenylbenzoate decarboxylase: 109608420.
* 2-Polyprenyl-6-methoxyphenol <=> 2-Polyprenyl-6-methoxy-1,4-benzoquinone. 2-Polyprenyl-6-methoxyphenol + Oxygen <=> 2-Polyprenyl-6-methoxy-1,4-benzoquinone + H2O (R08773, EC 1.14.13.-). Catalysed by 4-hydroxy-3-polyprenylbenzoate 5-hydroxylase / 2-methoxy-6-polyprenylphenol 4-hydroxylase: Coq6.
* 2-Polyprenyl-6-methoxy-1,4-benzoquinone <=> 2-Polyprenyl-3-methyl-6-methoxy-1,4-benzoquinone. 2-Polyprenyl-6-methoxy-1,4-benzoquinone + S-Adenosyl-L-methionine <=> 2-Polyprenyl-3-methyl-6-methoxy-1,4-benzoquinone + S-Adenosyl-L-homocysteine (R08774). Catalysed by 2-methoxy-6-polyprenyl-1,4-benzoquinol methylase: Coq5.
* 2-Polyprenyl-3-methyl-6-methoxy-1,4-benzoquinone <=> 2-Polyprenyl-3-methyl-5-hydroxy-6-methoxy-1,4-benzoquinone. 2-Polyprenyl-3-methyl-6-methoxy-1,4-benzoquinone + Reduced acceptor + Oxygen <=> 2-Polyprenyl-3-methyl-5-hydroxy-6-methoxy-1,4-benzoquinone + Acceptor + H2O (R08775, EC 1.14.13.-). Catalysed by 3-demethoxyubiquinol 3-hydroxylase: Coq7.
* 2-Polyprenyl-3-methyl-5-hydroxy-6-methoxy-1,4-benzoquinone <=> Ubiquinone. 2-Polyprenyl-3-methyl-5-hydroxy-6-methoxy-1,4-benzoquinone + S-Adenosyl-L-methionine <=> Ubiquinone + S-Adenosyl-L-homocysteine (R08781, EC 2.1.1.64). Catalysed by polyprenyldihydroxybenzoate methyltransferase / 3-demethylubiquinol 3-O-methyltransferase: Coq3.
* 2-Polyprenyl-3-methyl-6-methoxy-1,4-benzoquinone <=> 2-Polyprenyl-3-methyl-5-hydroxy-6-methoxy-1,4-benzoquinone. 2-Polyprenyl-3-methyl-6-methoxy-1,4-benzoquinone + NADH + Oxygen <=> 2-Polyprenyl-3-methyl-5-hydroxy-6-methoxy-1,4-benzoquinone + NAD+ + H2O (R13408, EC 1.14.13.253). Catalysed by 3-demethoxyubiquinone 3-hydroxylase (NADH): Coq7.
* D-Fructose 6-phosphate <=> D-Fructose 1,6-bisphosphate. ATP + D-Fructose 6-phosphate <=> ADP + D-Fructose 1,6-bisphosphate (R00756, EC 2.7.1.11). Catalysed by 6-phosphofructokinase 1: 109600060.
* D-Fructose 1,6-bisphosphate <=> Glycerone phosphate + D-Glyceraldehyde 3-phosphate (R01068, EC 4.1.2.13). Catalysed by fructose-bisphosphate aldolase, class I: 109600557, 109603164.
* D-Glyceraldehyde 3-phosphate <=> Glycerone phosphate (R01015, EC 5.3.1.1). Catalysed by triosephosphate isomerase (TIM): Tpi (109597957).
* D-Glyceraldehyde 3-phosphate <=> 3-Phospho-D-glyceroyl phosphate. D-Glyceraldehyde 3-phosphate + Orthophosphate + NAD+ <=> 3-Phospho-D-glyceroyl phosphate + NADH + H+ (R01061, EC 1.2.1.12). Catalysed by glyceraldehyde 3-phosphate dehydrogenase (phosphorylating): 109598415, 109598416, 109602586, 109609303.
* D-Glyceraldehyde 3-phosphate + D-Fructose 6-phosphate <=> D-Erythrose 4-phosphate + D-Xylulose 5-phosphate. D-Fructose 6-phosphate + D-Glyceraldehyde 3-phosphate <=> D-Erythrose 4-phosphate + D-Xylulose 5-phosphate (R01067, EC 2.2.1.1). Catalysed by transketolase: 109597293, 109604491.
* D-Glyceraldehyde 3-phosphate + Sedoheptulose 7-phosphate <=> D-Xylulose 5-phosphate + D-Ribose 5-phosphate. Sedoheptulose 7-phosphate + D-Glyceraldehyde 3-phosphate <=> D-Ribose 5-phosphate + D-Xylulose 5-phosphate (R01641, EC 2.2.1.1). Catalysed by transketolase: 109597293, 109604491.
* D-Ribose 5-phosphate <=> 5-Phospho-alpha-D-ribose 1-diphosphate. ATP + D-Ribose 5-phosphate <=> AMP + 5-Phospho-alpha-D-ribose 1-diphosphate (R01049, EC 2.7.6.1). Catalysed by ribose-phosphate pyrophosphokinase: Prps (109598709).
* D-Ribose 5-phosphate <=> D-Ribulose 5-phosphate (R01056, EC 5.3.1.6). Catalysed by ribose 5-phosphate isomerase A: 109595427.
* D-Glyceraldehyde 3-phosphate + Sedoheptulose 7-phosphate <=> D-Erythrose 4-phosphate + D-Fructose 6-phosphate. Sedoheptulose 7-phosphate + D-Glyceraldehyde 3-phosphate <=> D-Erythrose 4-phosphate + D-Fructose 6-phosphate (R08575, EC 2.2.1.2). Catalysed by transaldolase: 109608559.
* D-Fructose 6-phosphate <=> D-Fructose 1,6-bisphosphate. D-Fructose 1,6-bisphosphate + H2O <=> D-Fructose 6-phosphate + Orthophosphate (R00762, EC 3.1.3.11). Catalysed by fructose-1,6-bisphosphatase I: 109599877.
* L-2-Aminoadipate <=> 2-Oxoadipate. L-2-Aminoadipate + 2-Oxoglutarate <=> 2-Oxoadipate + L-Glutamate (R01939, EC 2.6.1.39). Catalysed by kynurenine/2-aminoadipate aminotransferase: 109595699.
* 2-Oxoadipate <=> Glutaryl-CoA. 2-Oxoadipate + CoA + NAD+ <=> Glutaryl-CoA + CO2 + NADH + H+ (R01933, EC 1.2.1.-). Catalysed by dihydrolipoyl dehydrogenase: 109598649; 2-oxoglutarate dehydrogenase E2 component (dihydrolipoamide succinyltransferase): 109594631, 109602374.
* Glutaryl-CoA <=> Crotonoyl-CoA. Glutaryl-CoA + Electron-transferring flavoprotein <=> Crotonoyl-CoA + Reduced electron-transferring flavoprotein + CO2 (R02488, EC 1.3.8.6). Catalysed by glutaryl-CoA dehydrogenase: 109608790.
* L-2-Aminoadipate 6-semialdehyde <=> N6-(L-1,3-Dicarboxypropyl)-L-lysine. N6-(L-1,3-Dicarboxypropyl)-L-lysine + NAD+ + H2O <=> L-Glutamate + L-2-Aminoadipate 6-semialdehyde + NADH + H+ (R02313, EC 1.5.1.9). Catalysed by alpha-aminoadipic semialdehyde synthase: LKRSDH (109604531).
* N6-(L-1,3-Dicarboxypropyl)-L-lysine <=> L-Lysine. N6-(L-1,3-Dicarboxypropyl)-L-lysine + NADP+ + H2O <=> L-Lysine + 2-Oxoglutarate + NADPH + H+ (R00716, EC 1.5.1.8). Catalysed by alpha-aminoadipic semialdehyde synthase: LKRSDH.
* L-2-Aminoadipate <=> L-2-Aminoadipate 6-semialdehyde. L-2-Aminoadipate 6-semialdehyde + NAD+ + H2O <=> L-2-Aminoadipate + NADH + H+ (R03102, EC 1.2.1.31). Catalysed by aldehyde dehydrogenase family 7 member A1: Aldh7A1.
* L-2-Aminoadipate <=> L-2-Aminoadipate 6-semialdehyde. L-2-Aminoadipate 6-semialdehyde + NADP+ + H2O <=> L-2-Aminoadipate + NADPH + H+ (R03103, EC 1.2.1.31). Catalysed by aldehyde dehydrogenase family 7 member A1: Aldh7A1.
* S-Adenosyl-L-methionine <=> S-Adenosylmethioninamine. S-Adenosyl-L-methionine + H+ <=> S-Adenosylmethioninamine + CO2 (R00178, EC 4.1.1.50). Catalysed by S-adenosylmethionine decarboxylase: 109597496.
* L-Arginine <=> Urea + L-Ornithine. L-Arginine + H2O <=> L-Ornithine + Urea (R00551, EC 3.5.3.1). Catalysed by arginase: arg (109594138).
* L-Arginine <=> L-Citrulline. 2 L-Arginine + 4 Oxygen + 3 NADPH + 3 H+ <=> 2 Nitric oxide + 2 L-Citrulline + 3 NADP+ + 4 H2O (R00557, EC 1.14.13.39). Catalysed by nitric-oxide synthase, brain: Nos (109603629).
* Propanoyl-CoA <=> (S)-Methylmalonyl-CoA. ATP + Propanoyl-CoA + HCO3- <=> ADP + Orthophosphate + (S)-Methylmalonyl-CoA (R01859, EC 6.4.1.3). Catalysed by propionyl-CoA carboxylase alpha subunit: 109606040; propionyl-CoA carboxylase beta subunit: 109596361.
* Isocitrate <=> 2-Oxoglutarate. Isocitrate + NAD+ <=> 2-Oxoglutarate + CO2 + NADH + H+ (R00709, EC 1.1.1.41). Catalysed by isocitrate dehydrogenase (NAD+): Idh3a (109600609), 109608364, Idh3b (109609597).
* Isocitrate <=> Oxalosuccinate. Isocitrate + NADP+ <=> Oxalosuccinate + NADPH + H+ (R01899, EC 1.1.1.42). Catalysed by isocitrate dehydrogenase: 109601142, Idh (109603534).
* Oxalosuccinate <=> 2-Oxoglutarate. Oxalosuccinate <=> 2-Oxoglutarate + CO2 (R00268, EC 1.1.1.42). Catalysed by isocitrate dehydrogenase: 109601142, Idh.
* (S)-Malate <=> Fumarate. (S)-Malate <=> Fumarate + H2O (R01082, EC 4.2.1.2). Catalysed by fumarate hydratase, class II: 109594137.
* D-Glucose 1-phosphate <=> alpha-D-Glucose 6-phosphate (R00959, EC 5.4.2.2). Catalysed by phosphoglucomutase: Pgm1 (109597801); phosphoglucomutase / phosphopentomutase: 109593922.
* alpha-D-Glucose 6-phosphate <=> beta-D-Glucose 6-phosphate (R02739, EC 5.1.3.15, 5.3.1.9). Catalysed by glucose-6-phosphate 1-epimerase: 109601086; glucose-6-phosphate isomerase: 109602109, 109604298.
* beta-D-Glucose 6-phosphate <=> D-Glucono-1,5-lactone 6-phosphate. beta-D-Glucose 6-phosphate + NADP+ <=> D-Glucono-1,5-lactone 6-phosphate + NADPH + H+ (R02736, EC 1.1.1.363, 1.1.1.49). Catalysed by glucose-6-phosphate 1-dehydrogenase: Zw (109608363).
* D-Glucono-1,5-lactone 6-phosphate <=> 6-Phospho-D-gluconate. D-Glucono-1,5-lactone 6-phosphate + H2O <=> 6-Phospho-D-gluconate (R02035, EC 3.1.1.31). Catalysed by 6-phosphogluconolactonase: 109601953.
* 6-Phospho-D-gluconate <=> D-Ribulose 5-phosphate. 6-Phospho-D-gluconate + NADP+ <=> D-Ribulose 5-phosphate + CO2 + NADPH + H+ (R01528, EC 1.1.1.44). Catalysed by 6-phosphogluconate dehydrogenase: 109602520.
* 6-Phospho-D-gluconate <=> D-Ribulose 5-phosphate. 6-Phospho-D-gluconate + NAD+ <=> D-Ribulose 5-phosphate + CO2 + NADH + H+ (R10221, EC 1.1.1.343). Catalysed by 6-phosphogluconate dehydrogenase: 109602520.
* beta-D-Glucose 6-phosphate <=> D-Glucono-1,5-lactone 6-phosphate. beta-D-Glucose 6-phosphate + NAD+ <=> D-Glucono-1,5-lactone 6-phosphate + NADH + H+ (R10907, EC 1.1.1.363). Catalysed by glucose-6-phosphate 1-dehydrogenase: Zw.
* alpha-D-Glucose 6-phosphate <=> beta-D-Fructose 6-phosphate (R02740, EC 5.3.1.9). Catalysed by glucose-6-phosphate isomerase: 109602109, 109604298.
* alpha-D-Glucose 6-phosphate <=> D-Fructose 6-phosphate (R13199, EC 5.3.1.9). Catalysed by glucose-6-phosphate isomerase: 109602109, 109604298.
* D-Glucose 1-phosphate <=> D-Glucose 6-phosphate (R08639, EC 5.4.2.2). Catalysed by phosphoglucomutase: Pgm1.
* D-Glucose 6-phosphate <=> D-Glucose. ATP + D-Glucose <=> ADP + D-Glucose 6-phosphate (R00299, EC 2.7.1.1). Catalysed by hexokinase: 109595360, 109595364, 109595372, 109595413.
* D-Glucose <=> D-Glucono-1,5-lactone. D-Glucose + Quinone <=> D-Glucono-1,5-lactone + Hydroquinone (R00305, EC 1.1.5.9). Catalysed by glucose 1-dehydrogenase (FAD, quinone): 109597896, 109602955.
* D-Glucono-1,5-lactone <=> D-Gluconic acid. D-Glucono-1,5-lactone + H2O <=> D-Gluconic acid (R01519, EC 3.1.1.17). Catalysed by gluconolactonase: 109597224, 109599234, 109599235.
* D-Glucose 6-phosphate <=> D-Fructose 6-phosphate (R00771, EC 5.3.1.9). Catalysed by glucose-6-phosphate isomerase: 109602109, 109604298.
* D-Glucose 6-phosphate <=> 1D-myo-Inositol 3-phosphate (R07324, EC 5.5.1.4). Catalysed by myo-inositol-1-phosphate synthase: 109609255.
* 1D-myo-Inositol 3-phosphate <=> myo-Inositol. 1D-myo-Inositol 3-phosphate + H2O <=> myo-Inositol + Orthophosphate (R01187, EC 3.1.3.25). Catalysed by myo-inositol-1(or 4)-monophosphatase: 109597423, 109601967.
* Starch <=> D-Glucose 1-phosphate. Starch + Orthophosphate <=> Amylose + D-Glucose 1-phosphate (R02111, EC 2.4.1.1). Catalysed by glycogen phosphorylase: 109609435; glycogen debranching enzyme: 109599085.
* Starch <=> Maltose + Dextrin. Starch <=> Dextrin + Maltose (R02112, EC 3.2.1.1). Catalysed by alpha-amylase: 109609684, 109609687, 109609688.
* Maltodextrin <=> Maltose. Maltodextrin + H2O <=> Maltose (R11262, EC 3.2.1.1). Catalysed by alpha-amylase: 109609684, 109609687, 109609688.
* alpha,alpha-Trehalose <=> D-Glucose. alpha,alpha-Trehalose + H2O <=> 2 D-Glucose (R00010, EC 3.2.1.28). Catalysed by alpha,alpha-trehalase: 109595305, 109596015, 109596016, 109597328, 109599612, 109599871, 109609040.
* Succinate <=> Succinyl-CoA. GTP + Succinate + CoA <=> GDP + Orthophosphate + Succinyl-CoA (R00432, EC 6.2.1.4). Catalysed by succinyl-CoA synthetase alpha subunit: 109599715, 109600382; succinyl-CoA synthetase beta subunit: 109598426, ScsbetaA (109599748), ScsbetaG (109608804).
* Succinate <=> Succinyl-CoA. ITP + Succinate + CoA <=> IDP + Orthophosphate + Succinyl-CoA (R00727, EC 6.2.1.4). Catalysed by succinyl-CoA synthetase alpha subunit: 109599715, 109600382; succinyl-CoA synthetase beta subunit: 109598426, ScsbetaA, ScsbetaG.
* Succinate <=> Fumarate. Quinone + Succinate <=> Hydroquinone + Fumarate (R02164, EC 1.3.5.1). Catalysed by succinate dehydrogenase (ubiquinone) flavoprotein subunit: SdhA (109603165), 109607726; succinate dehydrogenase (ubiquinone) iron-sulfur subunit: 109601813, SdhB (109602799), 109603500, 109606018; succinate dehydrogenase (ubiquinone) cytochrome b560 subunit: 109594614, 109596621, 109596622; succinate dehydrogenase (ubiquinone) membrane anchor subunit: 109605332, SdhD (109609174).
* L-Threonine <=> 2-Oxobutanoate. L-Threonine <=> 2-Oxobutanoate + Ammonia (R00996, EC 4.3.1.19). Catalysed by threonine dehydratase: 109594344.
* Fe-coproporphyrin III <=> Coproporphyrin III. Fe-coproporphyrin III + 2 H+ <=> Coproporphyrin III + Fe2+ (R11329, EC 4.99.1.9). Catalysed by protoporphyrin/coproporphyrin ferrochelatase: 109595965.
* Aminofructose 6-phosphate <=> Iminoerythrose 4-phosphate. Aminofructose 6-phosphate + D-Ribose 5-phosphate <=> Iminoerythrose 4-phosphate + Sedoheptulose 7-phosphate (R06590, EC 2.2.1.1). Catalysed by transketolase: 109597293, 109604491.
* AMP <=> ADP. ATP + AMP <=> 2 ADP (R00127, EC 2.7.4.3). Catalysed by adenylate kinase: Ak1 (109594210), 109596067, Ak2 (109596251), 109605361, 109609131; adenylate kinase: Ak6 (109598808).
* AMP <=> IMP. AMP + H2O <=> IMP + Ammonia (R00181, EC 3.5.4.6). Catalysed by AMP deaminase: 109599350.
* IMP <=> 1-(5'-Phosphoribosyl)-5-formamido-4-imidazolecarboxamide. IMP + H2O <=> 1-(5'-Phosphoribosyl)-5-formamido-4-imidazolecarboxamide (R01127, EC 3.5.4.10). Catalysed by phosphoribosylaminoimidazolecarboxamide formyltransferase / IMP cyclohydrolase: 109605665.
* IMP <=> Xanthosine 5'-phosphate. IMP + NAD+ + H2O <=> Xanthosine 5'-phosphate + NADH + H+ (R01130, EC 1.1.1.205). Catalysed by IMP dehydrogenase: ras (109599711).
* Xanthosine 5'-phosphate <=> Xanthosine. Xanthosine 5'-phosphate + H2O <=> Xanthosine + Orthophosphate (R02719, EC 3.1.3.5). Catalysed by 5'-nucleotidase: 109597349, Nt5b (109608598); 5'-nucleotidase: 109608453.
* Xanthosine <=> Xanthine. Xanthosine + Orthophosphate <=> Xanthine + alpha-D-Ribose 1-phosphate (R02297, EC 2.4.2.1). Catalysed by purine-nucleoside phosphorylase: 109595350.
* AMP <=> ADP. Nucleoside triphosphate + AMP <=> NDP + ADP (R00333, EC 2.7.4.10). Catalysed by nucleoside-triphosphate--adenylate kinase: Ak3 (109596292).
* L-Asparagine <=> L-Aspartate. L-Asparagine + H2O <=> L-Aspartate + Ammonia (R00485, EC 3.5.1.1). Catalysed by L-asparaginase / beta-aspartyl-peptidase: 109608752.
* Sulfate <=> Adenylyl sulfate. ATP + Sulfate <=> Diphosphate + Adenylyl sulfate (R00529, EC 2.7.7.4). Catalysed by 3'-phosphoadenosine 5'-phosphosulfate synthase: 109596044, 109600208.
* L-Asparagine <=> L-Aspartate. ATP + L-Aspartate + L-Glutamine + H2O <=> AMP + Diphosphate + L-Asparagine + L-Glutamate (R00578, EC 6.3.5.4). Catalysed by asparagine synthase (glutamine-hydrolysing): 109600624.
* N-Acetylornithine <=> L-Ornithine. N-Acetylornithine + H2O <=> Acetate + L-Ornithine (R00669, EC 3.5.1.14). Catalysed by aminoacylase: 109594510, 109595479.
* (S)-Lactate <=> Pyruvate. (S)-Lactate + NAD+ <=> Pyruvate + NADH + H+ (R00703, EC 1.1.1.27). Catalysed by L-lactate dehydrogenase: 109600935.
* Ethanol <=> Acetaldehyde. Ethanol + NADP+ <=> Acetaldehyde + NADPH + H+ (R00746, EC 1.1.1.2). Catalysed by alcohol dehydrogenase (NADP+): 109597370, 109609318, 109609326, 109609343, 109609344, 109609345.
* Ethanol <=> Acetaldehyde. Ethanol + NAD+ <=> Acetaldehyde + NADH + H+ (R00754, EC 1.1.1.1). Catalysed by S-(hydroxymethyl)glutathione dehydrogenase / alcohol dehydrogenase: Fdh (109598526).
* 5-Phosphoribosylamine <=> 5-Phospho-alpha-D-ribose 1-diphosphate. 5-Phosphoribosylamine + Diphosphate + L-Glutamate <=> L-Glutamine + 5-Phospho-alpha-D-ribose 1-diphosphate + H2O (R01072, EC 2.4.2.14). Catalysed by amidophosphoribosyltransferase: 109598513, 109606991.
* L-Leucine <=> 4-Methyl-2-oxopentanoate. L-Leucine + 2-Oxoglutarate <=> 4-Methyl-2-oxopentanoate + L-Glutamate (R01090, EC 2.6.1.42). Catalysed by branched-chain amino acid aminotransferase: Bcat.
* Butanoyl-CoA <=> Crotonoyl-CoA. Butanoyl-CoA + FAD <=> FADH2 + Crotonoyl-CoA (R01175, EC 1.3.3.6, 1.3.8.1, 1.3.8.7). Catalysed by acyl-CoA oxidase: ACOX1, 109602806, 109605086, 109605087; butyryl-CoA dehydrogenase: 109597436, Arc42 (109606027); acyl-CoA dehydrogenase: 109595562, 109598856; short-chain 2-methylacyl-CoA dehydrogenase: 109595381.
* alpha-D-Glucose <=> beta-D-Glucose (R01602, EC 5.1.3.3). Catalysed by aldose 1-epimerase: 109598145, 109598147.
* beta-D-Glucose <=> beta-D-Glucose 6-phosphate. ATP + beta-D-Glucose <=> ADP + beta-D-Glucose 6-phosphate (R01600, EC 2.7.1.1). Catalysed by hexokinase: 109595360, 109595364, 109595372, 109595413.
* alpha-D-Glucose <=> alpha-D-Glucose 6-phosphate. ATP + alpha-D-Glucose <=> ADP + alpha-D-Glucose 6-phosphate (R01786, EC 2.7.1.1). Catalysed by hexokinase: 109595360, 109595364, 109595372, 109595413.
* (S)-3-Hydroxybutanoyl-CoA <=> Acetoacetyl-CoA. (S)-3-Hydroxybutanoyl-CoA + NAD+ <=> Acetoacetyl-CoA + NADH + H+ (R01975, EC 1.1.1.35). Catalysed by 3-hydroxyacyl-CoA dehydrogenase: 109600322, 109608602.
* 2-Hexaprenyl-3-methyl-5-hydroxy-6-methoxy-1,4-benzoquinone <=> Ubiquinone-6. 2-Hexaprenyl-3-methyl-5-hydroxy-6-methoxy-1,4-benzoquinone + S-Adenosyl-L-methionine <=> Ubiquinone-6 + S-Adenosyl-L-homocysteine (R02175, EC 2.1.1.64). Catalysed by polyprenyldihydroxybenzoate methyltransferase / 3-demethylubiquinol 3-O-methyltransferase: Coq3.
* Bilirubin <=> Bilirubin beta-diglucuronide. 2 UDP-glucuronate + Bilirubin <=> 2 UDP + Bilirubin beta-diglucuronide (R02389, EC 2.4.1.17). Catalysed by glucuronosyltransferase: 109594572, 109595333, 109596234, 109596967, 109597519, 109598595, 109599252, 109599562, 109600650, 109600651, 109600667, 109600668, 109600670, 109601617, 109601627, 109602694, 109602697, 109602699, 109602704, 109603107, 109603108, 109603112, 109604769, 109606060, 126264466, 126264670.
* Bilirubin beta-diglucuronide <=> D-Urobilinogen. Bilirubin beta-diglucuronide + 2 H2O + 3 Reduced acceptor <=> D-Urobilinogen + 2 D-Glucuronate + 3 Acceptor (R04979, EC 3.2.1.31). Catalysed by beta-glucuronidase: 109600292, 109608817.
* Bilirubin <=> Biliverdin. Bilirubin + NAD+ <=> Biliverdin + NADH + H+ (R02391, EC 1.3.1.24). Catalysed by biliverdin reductase / flavin reductase: 109595167.
* Bilirubin <=> Biliverdin. Bilirubin + NADP+ <=> Biliverdin + NADPH + H+ (R02393, EC 1.3.1.24). Catalysed by biliverdin reductase / flavin reductase: 109595167.
* Long-chain acyl-CoA <=> Long-chain alcohol. Long-chain acyl-CoA + 2 NADPH + 2 H+ <=> Long-chain alcohol + 2 NADP+ + CoA (R10104, EC 1.2.1.84). Catalysed by alcohol-forming fatty acyl-CoA reductase: 109597614, 109597617, 109597804, 109600156, 109600895, 109602589, 109602599, 109603243, 109604002, 109604194, 109604245, 109606432, 109606482, 109607184, 109607187, 109607561, 126264858, 126265806.
* (S)-3-Hydroxybutanoyl-CoA <=> Crotonoyl-CoA. (S)-3-Hydroxybutanoyl-CoA <=> Crotonoyl-CoA + H2O (R03026, EC 4.2.1.17). Catalysed by enoyl-CoA hydratase / long-chain 3-hydroxyacyl-CoA dehydrogenase: Mtpalpha (109603223).
* (S)-2-Methylbutanoyl-CoA <=> 2-Methylbut-2-enoyl-CoA. (S)-2-Methylbutanoyl-CoA + Acceptor <=> 2-Methylbut-2-enoyl-CoA + Reduced acceptor (R03172, EC 1.3.8.1, 1.3.8.5, 1.3.8.7). Catalysed by butyryl-CoA dehydrogenase: 109597436, Arc42; acyl-CoA dehydrogenase: 109595562, 109598856; short-chain 2-methylacyl-CoA dehydrogenase: 109595381.
* Links (S)-2-Methylbutanoyl-CoA and CoA. (S)-2-Methylbutanoyl-CoA + Enzyme N6-(dihydrolipoyl)lysine <=> CoA + [Dihydrolipoyllysine-residue (2-methylpropanoyl)transferase] S-(2-methylbutanoyl)dihydrolipoyllysine (R03174, EC 2.3.1.168). Catalysed by 2-oxoisovalerate dehydrogenase E2 component (dihydrolipoyl transacylase): Dbct (109596291).
* (2E,6E)-Farnesol <=> 2-trans,6-trans-Farnesal. (2E,6E)-Farnesol + NADP+ <=> 2-trans,6-trans-Farnesal + NADPH + H+ (R03264, EC 1.1.1.216). Catalysed by NADP+-dependent farnesol dehydrogenase: 109597244, 109599757, 109601193, 109601194, 109601197, 109601198, 109601199, 109604250, 109604251, 109604259, 109604764, 109604767.
* 5-Phosphoribosylamine <=> 5'-Phosphoribosylglycinamide. ATP + 5-Phosphoribosylamine + Glycine <=> ADP + Orthophosphate + 5'-Phosphoribosylglycinamide (R04144, EC 6.3.4.13). Catalysed by phosphoribosylamine--glycine ligase / phosphoribosylglycinamide formyltransferase / phosphoribosylformylglycinamidine cyclo-ligase: Gart (109608770).
* 5'-Phosphoribosylglycinamide <=> 5'-Phosphoribosyl-N-formylglycinamide. 10-Formyltetrahydrofolate + 5'-Phosphoribosylglycinamide <=> Tetrahydrofolate + 5'-Phosphoribosyl-N-formylglycinamide (R04325, EC 2.1.2.2). Catalysed by phosphoribosylamine--glycine ligase / phosphoribosylglycinamide formyltransferase / phosphoribosylformylglycinamidine cyclo-ligase: Gart.
* 5'-Phosphoribosyl-N-formylglycinamide <=> 2-(Formamido)-N1-(5'-phosphoribosyl)acetamidine. ATP + 5'-Phosphoribosyl-N-formylglycinamide + L-Glutamine + H2O <=> ADP + Orthophosphate + 2-(Formamido)-N1-(5'-phosphoribosyl)acetamidine + L-Glutamate (R04463, EC 6.3.5.3). Catalysed by phosphoribosylformylglycinamidine synthase: 109603572.
* 2-(Formamido)-N1-(5'-phosphoribosyl)acetamidine <=> Aminoimidazole ribotide. ATP + 2-(Formamido)-N1-(5'-phosphoribosyl)acetamidine <=> ADP + Orthophosphate + Aminoimidazole ribotide (R04208, EC 6.3.3.1). Catalysed by phosphoribosylamine--glycine ligase / phosphoribosylglycinamide formyltransferase / phosphoribosylformylglycinamidine cyclo-ligase: Gart.
* 1-(5-Phospho-D-ribosyl)-5-amino-4-imidazolecarboxylate <=> Aminoimidazole ribotide. 1-(5-Phospho-D-ribosyl)-5-amino-4-imidazolecarboxylate <=> Aminoimidazole ribotide + CO2 (R04209, EC 4.1.1.21). Catalysed by phosphoribosylaminoimidazole carboxylase / phosphoribosylaminoimidazole-succinocarboxamide synthase: Paics (109598511).
* 1-(5-Phospho-D-ribosyl)-5-amino-4-imidazolecarboxylate <=> 1-(5'-Phosphoribosyl)-5-amino-4-(N-succinocarboxamide)-imidazole. ATP + 1-(5-Phospho-D-ribosyl)-5-amino-4-imidazolecarboxylate + L-Aspartate <=> ADP + Orthophosphate + 1-(5'-Phosphoribosyl)-5-amino-4-(N-succinocarboxamide)-imidazole (R04591, EC 6.3.2.6). Catalysed by phosphoribosylaminoimidazole carboxylase / phosphoribosylaminoimidazole-succinocarboxamide synthase: Paics.
* 1-(5'-Phosphoribosyl)-5-amino-4-(N-succinocarboxamide)-imidazole <=> 1-(5'-Phosphoribosyl)-5-amino-4-imidazolecarboxamide. 1-(5'-Phosphoribosyl)-5-amino-4-(N-succinocarboxamide)-imidazole <=> Fumarate + 1-(5'-Phosphoribosyl)-5-amino-4-imidazolecarboxamide (R04559, EC 4.3.2.2). Catalysed by adenylosuccinate lyase: 109596931.
* 1-(5'-Phosphoribosyl)-5-amino-4-imidazolecarboxamide <=> 1-(5'-Phosphoribosyl)-5-formamido-4-imidazolecarboxamide. 10-Formyltetrahydrofolate + 1-(5'-Phosphoribosyl)-5-amino-4-imidazolecarboxamide <=> Tetrahydrofolate + 1-(5'-Phosphoribosyl)-5-formamido-4-imidazolecarboxamide (R04560, EC 2.1.2.3). Catalysed by phosphoribosylaminoimidazolecarboxamide formyltransferase / IMP cyclohydrolase: 109605665.
* (2S,3S)-3-Hydroxy-2-methylbutanoyl-CoA <=> 2-Methylacetoacetyl-CoA. (2S,3S)-3-Hydroxy-2-methylbutanoyl-CoA + NAD+ <=> 2-Methylacetoacetyl-CoA + NADH + H+ (R04203, EC 1.1.1.178, 1.1.1.35). Catalysed by 3-hydroxyacyl-CoA dehydrogenase: 109600322, 109608602; 3-hydroxyacyl-CoA dehydrogenase / 3-hydroxy-2-methylbutyryl-CoA dehydrogenase: scu (109596271).
* (2S,3S)-3-Hydroxy-2-methylbutanoyl-CoA <=> 2-Methylbut-2-enoyl-CoA. (2S,3S)-3-Hydroxy-2-methylbutanoyl-CoA <=> 2-Methylbut-2-enoyl-CoA + H2O (R04204, EC 4.2.1.17). Catalysed by enoyl-CoA hydratase / long-chain 3-hydroxyacyl-CoA dehydrogenase: Mtpalpha.
* Lathosterol <=> 7-Dehydrocholesterol. Lathosterol + 2 Ferrocytochrome b5 + Oxygen + 2 H+ <=> 7-Dehydrocholesterol + 2 Ferricytochrome b5 + 2 H2O (R07215, EC 1.14.19.20). Catalysed by Delta7-sterol 5-desaturase: 109596276.
* 1,7-Dimethylxanthine <=> 1,7-Dimethyluric acid. 1,7-Dimethylxanthine + Oxygen + H2O <=> 1,7-Dimethyluric acid + Hydrogen peroxide (R07977, EC 1.17.3.2). Catalysed by xanthine dehydrogenase/oxidase: 109598932, 109598934, 109599933, 109600365, 109602553, ry (109602563), 109604512, 109604513, 109605895.
* Very-long-chain (3R)-3-hydroxyacyl-CoA <=> Very-long-chain 3-oxoacyl-CoA. Very-long-chain (3R)-3-hydroxyacyl-CoA + NADP+ <=> Very-long-chain 3-oxoacyl-CoA + NADPH + H+ (R10826, EC 1.1.1.330). Catalysed by 17beta-estradiol 17-dehydrogenase / very-long-chain 3-oxoacyl-CoA reductase: 109603504, spidey (109608795).
* Very-long-chain (3R)-3-hydroxyacyl-CoA <=> Very-long-chain trans-2,3-dehydroacyl-CoA. Very-long-chain (3R)-3-hydroxyacyl-CoA <=> Very-long-chain trans-2,3-dehydroacyl-CoA + H2O (R10827, EC 4.2.1.134). Catalysed by very-long-chain (3R)-3-hydroxyacyl-CoA dehydratase: Hacd1 (109598470), Hacd2 (109598524).
* Very-long-chain trans-2,3-dehydroacyl-CoA <=> Very-long-chain acyl-CoA. Very-long-chain acyl-CoA + NADP+ <=> Very-long-chain trans-2,3-dehydroacyl-CoA + NADPH + H+ (R10828, EC 1.3.1.93). Catalysed by very-long-chain enoyl-CoA reductase: Sc2 (109608357).
* UDP-glucose <=> D-Glucose 1-phosphate. UTP + D-Glucose 1-phosphate <=> Diphosphate + UDP-glucose (R00289, EC 2.7.7.9). Catalysed by UTP--glucose-1-phosphate uridylyltransferase: 109609191, 109609238.
* UDP-glucose <=> Amylose. UDP-glucose + Amylose <=> UDP + Amylose (R00292, EC 2.4.1.11). Catalysed by glycogen synthase: GlyS (109597849).
* D-Fructose <=> D-Fructose 6-phosphate. ATP + D-Fructose <=> ADP + D-Fructose 6-phosphate (R00760, EC 2.7.1.1). Catalysed by hexokinase: 109595360, 109595364, 109595372, 109595413.
* Sucrose <=> D-Fructose. Sucrose + H2O <=> D-Fructose + D-Glucose (R00801, EC 3.2.1.20). Catalysed by alpha-glucosidase: 109594923; lysosomal alpha-glucosidase: 109598697.
* UDP-glucose <=> alpha,alpha'-Trehalose 6-phosphate. UDP-glucose + alpha-D-Glucose 6-phosphate <=> UDP + alpha,alpha'-Trehalose 6-phosphate (R02737, EC 2.4.1.15). Catalysed by trehalose 6-phosphate synthase/phosphatase: Tps1 (109594568).
* alpha,alpha'-Trehalose 6-phosphate <=> alpha,alpha-Trehalose. alpha,alpha'-Trehalose 6-phosphate + H2O <=> alpha,alpha-Trehalose + Orthophosphate (R02778, EC 3.1.3.12). Catalysed by trehalose 6-phosphate synthase/phosphatase: Tps1.
* (S)-3-Methyl-2-oxopentanoic acid + Enzyme N6-(lipoyl)lysine <=> [Dihydrolipoyllysine-residue (2-methylpropanoyl)transferase] S-(2-methylbutanoyl)dihydrolipoyllysine + CO2 (R04225, EC 1.2.4.4). Catalysed by 2-oxoisovalerate dehydrogenase E1 component subunit alpha: BckdhA (109598484); 2-oxoisovalerate dehydrogenase E1 component subunit beta: BckdhB (109602051).
* Episterol + 2 Ferrocytochrome b5 + Oxygen + 2 H+ <=> 5,7,24(28)-Ergostatrienol + 2 Ferricytochrome b5 + 2 H2O (R07505). Catalysed by Delta7-sterol 5-desaturase: 109596276.
* Enzyme N6-(dihydrolipoyl)lysine + NAD+ <=> Enzyme N6-(lipoyl)lysine + NADH + H+ (R07618, EC 1.8.1.4). Catalysed by dihydrolipoyl dehydrogenase: 109598649.

## Modules complete in this genome
* C10-C20 isoprenoid biosynthesis, non-plant eukaryotes (M00367)
* C5 isoprenoid biosynthesis, mevalonate pathway (M00095)
* Heme biosynthesis, animals and fungi, glycine => heme (M00868)
